One subsystem of AGORA2 Enterococcus faecalis ATCC 27275, a genome-scale metabolic model of Enterococcus faecalis ATCC 27275, version 2.01: 117 reactions and 7 genes.

- 2-methylpropionyl-ACP,isobutyryl-ACP + H+ + Malonyl-[acyl-carrier protein] → 4-methyl-3-oxo-pentanoyl-ACP + acyl carrier protein + CO2 in the cytosol. 2-methylpropionyl-ACPmalonyl-[acyl-carrier-protein] C-acyltransferase (decarboxylating) (EC 2.3.1.41), encoded by UO9_RS15885 and (UO9_RS15860 or UO9_RS04900). MetaNetX MNXR47568.
- 4-methyl-3-oxo-pentanoyl-ACP + H+ + NADPH ⇌ 4-methyl-3-hydroxy-pentanoyl-ACP + NADP+ in the cytosol. 4-methyl-3-oxo-pentanoyl-ACPNADP+ oxidoreductase (EC 1.1.1.100), encoded by UO9_RS15865. MetaNetX MNXR27684.
- 3-methylbutanoyl-ACP,isovaleryl-ACP + H+ + Malonyl-[acyl-carrier protein] → 5-methyl-3-oxo-hexanoyl-ACP + acyl carrier protein + CO2 in the cytosol. 3-methylbutanoyl-ACPmalonyl-[acyl-carrier-protein] C-acyltransferase (decarboxylating) (EC 2.3.1.41), encoded by UO9_RS15885 and (UO9_RS04900 or UO9_RS15860). MetaNetX MNXR47561.
- 5-methyl-3-oxo-hexanoyl-ACP + H+ + NADPH ⇌ 5-methyl-3-hydroxy-hexanoyl-ACP + NADP+ in the cytosol. 5-methyl-3-oxo-hexanoyl-ACPNADP+ oxidoreductase (EC 1.1.1.100), encoded by UO9_RS15865. MetaNetX MNXR27659.
- 5-methyl-3-hydroxy-hexanoyl-ACP → 5-methyl-trans-hex-2-enoyl-ACP + H2O in the cytosol. 5-methyl-3-hydroxy-hexanoyl-ACP hydro-lyase (EC 4.2.1.59), no gene assigned. MetaNetX MNXR27660.
- 5-methyl-trans-hex-2-enoyl-ACP + H+ + NADH → 5-methyl-hexanoyl-ACP + NAD+ in the cytosol. 5-methyl-trans-hex-2-enoyl-ACPNAD+ oxidoreductase (A-specific) (EC 1.3.1.9), encoded by UO9_RS04895. MetaNetX MNXR27713.
- 5-methyl-hexanoyl-ACP + H+ + Malonyl-[acyl-carrier protein] → 7-methyl-3-oxo-octanoyl-ACP + acyl carrier protein + CO2 in the cytosol. 5-methyl-hexanoyl-ACPmalonyl-[acyl-carrier-protein] C-acyltransferase (decarboxylating) (EC 2.3.1.41), encoded by UO9_RS15885 and (UO9_RS15860 or UO9_RS04900). MetaNetX MNXR47562.
- 7-methyl-3-oxo-octanoyl-ACP + H+ + NADPH ⇌ 7-methyl-3-hydroxy-octanoyl-ACP + NADP+ in the cytosol. 7-methyl-3-oxo-octanoyl-ACPNADP+ oxidoreductase (EC 1.1.1.100), encoded by UO9_RS15865. MetaNetX MNXR27663.
- 7-methyl-3-hydroxy-octanoyl-ACP → 7-methyl-trans-oct-2-enoyl-ACP + H2O in the cytosol. 7-methyl-3-hydroxy-octanoyl-ACP hydro-lyase (EC 4.2.1.59), no gene assigned. MetaNetX MNXR27664.
- 7-methyl-trans-oct-2-enoyl-ACP + H+ + NADH → 7-methyl-octanoyl-ACP + NAD+ in the cytosol. 7-methyl-trans-oct-2-enoyl-ACPNAD+ oxidoreductase (A-specific) (EC 1.3.1.9), encoded by UO9_RS04895. MetaNetX MNXR27714.
- 7-methyl-octanoyl-ACP + H+ + Malonyl-[acyl-carrier protein] → 9-methyl-3-oxo-decanoyl-ACP + acyl carrier protein + CO2 in the cytosol. 7-methyl-octanoyl-ACPmalonyl-[acyl-carrier-protein] C-acyltransferase (decarboxylating) (EC 2.3.1.41), encoded by (UO9_RS15860 or UO9_RS04900) and UO9_RS15885. MetaNetX MNXR47563.
- 9-methyl-3-oxo-decanoyl-ACP + H+ + NADPH ⇌ 9-methyl-3-hydroxy-decanoyl-ACP + NADP+ in the cytosol. 9-methyl-3-oxo-decanoyl-ACPNADP+ oxidoreductase (EC 1.1.1.100), encoded by UO9_RS15865. MetaNetX MNXR27667.
- 9-methyl-3-hydroxy-decanoyl-ACP → 9-methyl-trans-dec-2-enoyl-ACP + H2O in the cytosol. 9-methyl-3-hydroxy-decanoyl-ACP hydro-lyase (EC 4.2.1.59), no gene assigned. MetaNetX MNXR27668.
- 9-methyl-trans-dec-2-enoyl-ACP + H+ + NADH → 9-methyl-decanoyl-ACP + NAD+ in the cytosol. 9-methyl-trans-dec-2-enoyl-ACPNAD+ oxidoreductase (A-specific) (EC 1.3.1.9), encoded by UO9_RS04895. MetaNetX MNXR27715.
- 9-methyl-decanoyl-ACP + H+ + Malonyl-[acyl-carrier protein] → 11-methyl-3-oxo-dodecanoyl-ACP + acyl carrier protein + CO2 in the cytosol. 9-methyl-decanoyl-ACPmalonyl-[acyl-carrier-protein] C-acyltransferase (decarboxylating) (EC 2.3.1.41), encoded by UO9_RS15885 and (UO9_RS04900 or UO9_RS15860). MetaNetX MNXR47564.
- 11-methyl-3-oxo-dodecanoyl-ACP + H+ + NADPH ⇌ 11-methyl-3-hydroxy-dodecanoyl-ACP + NADP+ in the cytosol. 11-methyl-3-oxo-dodecanoyl-ACPNADP+ oxidoreductase (EC 1.1.1.100), encoded by UO9_RS15865. MetaNetX MNXR27671.
- 11-methyl-3-hydroxy-dodecanoyl-ACP → 11-methyl-trans-dodec-2-enoyl-ACP + H2O in the cytosol. 11-methyl-3-hydroxy-dodecanoyl-ACP hydro-lyase (EC 4.2.1.59), no gene assigned. MetaNetX MNXR27672.
- 11-methyl-trans-dodec-2-enoyl-ACP + H+ + NADH → 11-methyl-dodecanoyl-ACP + NAD+ in the cytosol. 11-methyl-trans-dodec-2-enoyl-ACPNAD+ oxidoreductase (A-specific) (EC 1.3.1.9), encoded by UO9_RS04895. MetaNetX MNXR27716.
- 11-methyl-dodecanoyl-ACP + H+ + Malonyl-[acyl-carrier protein] → 13-methyl-3-oxo-tetra-decanoyl-ACP + acyl carrier protein + CO2 in the cytosol. 11-methyl-dodecanoyl-ACPmalonyl-[acyl-carrier-protein] C-acyltransferase (decarboxylating) (EC 2.3.1.41), encoded by UO9_RS15885 and (UO9_RS04900 or UO9_RS15860). MetaNetX MNXR47565.
- 13-methyl-3-oxo-tetra-decanoyl-ACP + H+ + NADPH ⇌ 13-methyl-3-hydroxy-tetra-decanoyl-ACP + NADP+ in the cytosol. 13-methyl-3-oxo-tetra-decanoyl-ACPNADP+ oxidoreductase (EC 1.1.1.100), encoded by UO9_RS15865. MetaNetX MNXR27675.
- 13-methyl-3-hydroxy-tetra-decanoyl-ACP → 13-methyl-trans-tetra-dec-2-enoyl-ACP + H2O in the cytosol. 13-methyl-3-hydroxy-tetra-decanoyl-ACP hydro-lyase (EC 4.2.1.59), no gene assigned. MetaNetX MNXR27676.
- 13-methyl-trans-tetra-dec-2-enoyl-ACP + H+ + NADH → 13-methyl-tetra-decanoyl-ACP + NAD+ in the cytosol. 13-methyl-trans-tetra-dec-2-enoyl-ACPNAD+ oxidoreductase (A-specific) (EC 1.3.1.9), encoded by UO9_RS04895. MetaNetX MNXR27717.
- 13-methyl-tetra-decanoyl-ACP + H+ + Malonyl-[acyl-carrier protein] → 15-methyl-3-oxo-hexa-decanoyl-ACP + acyl carrier protein + CO2 in the cytosol. 13-methyl-tetra-decanoyl-ACPmalonyl-[acyl-carrier-protein] C-acyltransferase (decarboxylating) (EC 2.3.1.41), encoded by (UO9_RS04900 or UO9_RS15860) and UO9_RS15885. MetaNetX MNXR47566.
- 15-methyl-3-oxo-hexa-decanoyl-ACP + H+ + NADPH ⇌ 15-methyl-3-hydroxy-hexa-decanoyl-ACP + NADP+ in the cytosol. 15-methyl-3-oxo-hexa-decanoyl-ACPNADP+ oxidoreductase (EC 1.1.1.100), encoded by UO9_RS15865. MetaNetX MNXR27679.
- 15-methyl-3-hydroxy-hexa-decanoyl-ACP → 15-methyl-trans-hexa-dec-2-enoyl-ACP + H2O in the cytosol. 15-methyl-3-hydroxy-hexa-decanoyl-ACP hydro-lyase (EC 4.2.1.59), no gene assigned. MetaNetX MNXR27680.
- 15-methyl-trans-hexa-dec-2-enoyl-ACP + H+ + NADH → 15-methyl-hexa-decanoyl-ACP + NAD+ in the cytosol. 15-methyl-trans-hexa-dec-2-enoyl-ACPNAD+ oxidoreductase (A-specific) (EC 1.3.1.9), encoded by UO9_RS04895. MetaNetX MNXR27718.
- 2-methylbutanoyl-ACP,2-methylbutyryl-ACP + H+ + Malonyl-[acyl-carrier protein] → 4-methyl-3-oxo-hexanoyl-ACP + acyl carrier protein + CO2 in the cytosol. 4-methyl-3-oxo-hexanoyl-ACPmalonyl-[acyl-carrier-protein] C-acyltransferase (decarboxylating) (EC 2.3.1.41), encoded by (UO9_RS04900 or UO9_RS15860) and UO9_RS15885. MetaNetX MNXR47554.
- 4-methyl-3-oxo-hexanoyl-ACP + H+ + NADPH ⇌ 4-methyl-3-hydroxy-hexanoyl-ACP + NADP+ in the cytosol. 4-methyl-3-oxo-hexanoyl-ACPNADP+ oxidoreductase (EC 1.1.1.100), encoded by UO9_RS15865. MetaNetX MNXR27634.
- 4-methyl-3-hydroxy-hexanoyl-ACP → 4-methyl-trans-hex-2-enoyl-ACP + H2O in the cytosol. 4-methyl-3-hydroxy-hexanoyl-ACP hydro-lyase (EC 4.2.1.59), no gene assigned. MetaNetX MNXR27635.
- 4-methyl-trans-hex-2-enoyl-ACP + H+ + NADH → 4-methyl-hexanoyl-ACP + NAD+ in the cytosol. 4-methyl-trans-hex-2-enoyl-ACPNAD+ oxidoreductase (A-specific) (EC 1.3.1.9), encoded by UO9_RS04895. MetaNetX MNXR27707.
- 4-methyl-hexanoyl-ACP + H+ + Malonyl-[acyl-carrier protein] → 6-methyl-3-oxo-octanoyl-ACP + acyl carrier protein + CO2 in the cytosol. 4-methyl-hexanoyl-ACPmalonyl-[acyl-carrier-protein] C-acyltransferase (decarboxylating) (EC 2.3.1.41), encoded by (UO9_RS04900 or UO9_RS15860) and UO9_RS15885. MetaNetX MNXR47555.
- 6-methyl-3-oxo-octanoyl-ACP + H+ + NADPH ⇌ 6-methyl-3-hydroxy-octanoyl-ACP + NADP+ in the cytosol. 6-methyl-3-oxo-octanoyl-ACPNADP+ oxidoreductase (EC 1.1.1.100), encoded by UO9_RS15865. MetaNetX MNXR27638.
- 6-methyl-3-hydroxy-octanoyl-ACP → 6-methyl-trans-oct-2-enoyl-ACP + H2O in the cytosol. 6-methyl-3-hydroxy-octanoyl-ACP hydro-lyase (EC 4.2.1.59), no gene assigned. MetaNetX MNXR27639.
- 6-methyl-trans-oct-2-enoyl-ACP + H+ + NADH → 6-methyl-octanoyl-ACP + NAD+ in the cytosol. 6-methyl-trans-oct-2-enoyl-ACPNAD+ oxidoreductase (A-specific) (EC 1.3.1.9), encoded by UO9_RS04895. MetaNetX MNXR27708.
- 6-methyl-octanoyl-ACP + H+ + Malonyl-[acyl-carrier protein] → 8-methyl-3-oxo-decanoyl-ACP + acyl carrier protein + CO2 in the cytosol. 6-methyl-octanoyl-ACPmalonyl-[acyl-carrier-protein] C-acyltransferase (decarboxylating) (EC 2.3.1.41), encoded by (UO9_RS15860 or UO9_RS04900) and UO9_RS15885. MetaNetX MNXR47556.
- 8-methyl-3-oxo-decanoyl-ACP + H+ + NADPH ⇌ 8-methyl-3-hydroxy-decanoyl-ACP + NADP+ in the cytosol. 8-methyl-3-oxo-decanoyl-ACPNADP+ oxidoreductase (EC 1.1.1.100), encoded by UO9_RS15865. MetaNetX MNXR27642.
- 8-methyl-3-hydroxy-decanoyl-ACP → 8-methyl-trans-dec-2-enoyl-ACP + H2O in the cytosol. 8-methyl-3-hydroxy-decanoyl-ACP hydro-lyase (EC 4.2.1.59), no gene assigned. MetaNetX MNXR27643.
- 8-methyl-trans-dec-2-enoyl-ACP + H+ + NADH → 8-methyl-decanoyl-ACP + NAD+ in the cytosol. 8-methyl-trans-dec-2-enoyl-ACPNAD+ oxidoreductase (A-specific) (EC 1.3.1.9), encoded by UO9_RS04895. MetaNetX MNXR27709.
- 8-methyl-decanoyl-ACP + H+ + Malonyl-[acyl-carrier protein] → 10-methyl-3-oxo-dodecanoyl-ACP + acyl carrier protein + CO2 in the cytosol. 8-methyl-decanoyl-ACPmalonyl-[acyl-carrier-protein] C-acyltransferase (decarboxylating) (EC 2.3.1.41), encoded by (UO9_RS15860 or UO9_RS04900) and UO9_RS15885. MetaNetX MNXR47557.
- 10-methyl-3-oxo-dodecanoyl-ACP + H+ + NADPH ⇌ 10-methyl-3-hydroxy-dodecanoyl-ACP + NADP+ in the cytosol. 10-methyl-3-oxo-dodecanoyl-ACPNADP+ oxidoreductase (EC 1.1.1.100), encoded by UO9_RS15865. MetaNetX MNXR27646.
- 10-methyl-3-hydroxy-dodecanoyl-ACP → 10-methyl-trans-dodec-2-enoyl-ACP + H2O in the cytosol. 10-methyl-3-hydroxy-dodecanoyl-ACP hydro-lyase (EC 4.2.1.59), no gene assigned. MetaNetX MNXR27647.
- 10-methyl-trans-dodec-2-enoyl-ACP + H+ + NADH → 10-methyl-dodecanoyl-ACP + NAD+ in the cytosol. 10-methyl-trans-dodec-2-enoyl-ACPNAD+ oxidoreductase (A-specific) (EC 1.3.1.9), encoded by UO9_RS04895. MetaNetX MNXR27710.
- 10-methyl-dodecanoyl-ACP + H+ + Malonyl-[acyl-carrier protein] → 12-methyl-3-oxo-tetra-decanoyl-ACP + acyl carrier protein + CO2 in the cytosol. 10-methyl-dodecanoyl-ACPmalonyl-[acyl-carrier-protein] C-acyltransferase (decarboxylating) (EC 2.3.1.41), encoded by (UO9_RS15860 or UO9_RS04900) and UO9_RS15885. MetaNetX MNXR47558.
- 12-methyl-3-oxo-tetra-decanoyl-ACP + H+ + NADPH ⇌ 12-methyl-3-hydroxy-tetra-decanoyl-ACP + NADP+ in the cytosol. 12-methyl-3-oxo-tetra-decanoyl-ACPNADP+ oxidoreductase (EC 1.1.1.100), encoded by UO9_RS15865. MetaNetX MNXR27650.
- 12-methyl-3-hydroxy-tetra-decanoyl-ACP → 12-methyl-trans-tetra-dec-2-enoyl-ACP + H2O in the cytosol. 12-methyl-3-hydroxy-tetra-decanoyl-ACP hydro-lyase (EC 4.2.1.59), no gene assigned. MetaNetX MNXR27651.
- 12-methyl-trans-tetra-dec-2-enoyl-ACP + H+ + NADH → 12-methyl-tetra-decanoyl-ACP + NAD+ in the cytosol. 12-methyl-trans-tetra-dec-2-enoyl-ACPNAD+ oxidoreductase (A-specific) (EC 1.3.1.9), encoded by UO9_RS04895. MetaNetX MNXR27711.
- 12-methyl-tetra-decanoyl-ACP + H+ + Malonyl-[acyl-carrier protein] → 14-methyl-3-oxo-hexa-decanoyl-ACP + acyl carrier protein + CO2 in the cytosol. 12-methyl-tetra-decanoyl-ACPmalonyl-[acyl-carrier-protein] C-acyltransferase (decarboxylating) (EC 2.3.1.41), encoded by UO9_RS15885 and (UO9_RS04900 or UO9_RS15860). MetaNetX MNXR47559.
- 14-methyl-3-oxo-hexa-decanoyl-ACP + H+ + NADPH ⇌ 14-methyl-3-hydroxy-hexa-decanoyl-ACP + NADP+ in the cytosol. 14-methyl-3-oxo-hexa-decanoyl-ACPNADP+ oxidoreductase (EC 1.1.1.100), encoded by UO9_RS15865. MetaNetX MNXR27654.
- 14-methyl-3-hydroxy-hexa-decanoyl-ACP → 14-methyl-trans-hexa-dec-2-enoyl-ACP + H2O in the cytosol. 14-methyl-3-hydroxy-hexa-decanoyl-ACP hydro-lyase (EC 4.2.1.59), no gene assigned. MetaNetX MNXR27655.
- 14-methyl-trans-hexa-dec-2-enoyl-ACP + H+ + NADH → 14-methyl-hexa-decanoyl-ACP + NAD+ in the cytosol. 14-methyl-trans-hexa-dec-2-enoyl-ACPNAD+ oxidoreductase (A-specific) (EC 1.3.1.9), encoded by UO9_RS04895. MetaNetX MNXR27712.
- 10-methyl-trans-undec-2-enoyl-ACP + H+ + NADH → 10-methyl-undecanoyl-ACP + NAD+ in the cytosol. 10-methyl-trans-undec-2-enoyl-ACPNAD+ oxidoreductase (A-specific) (EC 1.3.1.9), encoded by UO9_RS04895. MetaNetX MNXR27722.
- 10-methyl-undecanoyl-ACP + H+ + Malonyl-[acyl-carrier protein] → 12-methyl-3-oxo-tridecanoyl-ACP + acyl carrier protein + CO2 in the cytosol. 10-methyl-undecanoyl-ACPmalonyl-[acyl-carrier-protein] C-acyltransferase (decarboxylating) (EC 2.3.1.41), encoded by UO9_RS15885 and (UO9_RS15860 or UO9_RS04900). MetaNetX MNXR47572.
- 12-methyl-3-oxo-tridecanoyl-ACP + H+ + NADPH ⇌ 12-methyl-3-hydroxy-tridecanoyl-ACP + NADP+ in the cytosol. 12-methyl-3-oxo-tridecanoyl-ACPNADP+ oxidoreductase (EC 1.1.1.100), encoded by UO9_RS15865. MetaNetX MNXR27700.
- 12-methyl-trans-tridec-2-enoyl-ACP + H+ + NADH → 12-methyl-tridecanoyl-ACP + NAD+ in the cytosol. 12-methyl-trans-tridec-2-enoyl-ACPNAD+ oxidoreductase (A-specific) (EC 1.3.1.9), encoded by UO9_RS04895. MetaNetX MNXR27723.
- 12-methyl-tridecanoyl-ACP + H+ + Malonyl-[acyl-carrier protein] → 14-methyl-3-oxo-pentadecanoyl-ACP + acyl carrier protein + CO2 in the cytosol. 12-methyl-tridecanoyl-ACPmalonyl-[acyl-carrier-protein] C-acyltransferase (decarboxylating) (EC 2.3.1.41), encoded by UO9_RS15885 and (UO9_RS04900 or UO9_RS15860). MetaNetX MNXR47573.
- 14-methyl-3-oxo-pentadecanoyl-ACP + H+ + NADPH ⇌ 14-methyl-3-hydroxy-pentadecanoyl-ACP + NADP+ in the cytosol. 14-methyl-3-oxo-pentadecanoyl-ACPNADP+ oxidoreductase (EC 1.1.1.100), encoded by UO9_RS15865. MetaNetX MNXR27704.
- 14-methyl-trans-pentadec-2-enoyl-ACP + H+ + NADH → 14-methyl-pentadecanoyl-ACP + NAD+ in the cytosol. 14-methyl-trans-pentadec-2-enoyl-ACPNAD+ oxidoreductase (A-specific) (EC 1.3.1.9), encoded by UO9_RS04895. MetaNetX MNXR27724.
- 4-methyl-trans-pent-2-enoyl-ACP + H+ + NADH → 4-methyl-pentanoyl-ACP + NAD+ in the cytosol. 4-methyl-trans-pent-2-enoyl-ACPNAD+ oxidoreductase (A-specific) (EC 1.3.1.9), encoded by UO9_RS04895. MetaNetX MNXR27719.
- 4-methyl-pentanoyl-ACP + H+ + Malonyl-[acyl-carrier protein] → 6-methyl-3-oxo-heptanoyl-ACP + acyl carrier protein + CO2 in the cytosol. 4-methyl-pentanoyl-ACPmalonyl-[acyl-carrier-protein] C-acyltransferase (decarboxylating) (EC 2.3.1.41), encoded by (UO9_RS15860 or UO9_RS04900) and UO9_RS15885. MetaNetX MNXR47569.
- 6-methyl-3-oxo-heptanoyl-ACP + H+ + NADPH ⇌ 6-methyl-3-hydroxy-heptanoyl-ACP + NADP+ in the cytosol. 6-methyl-3-oxo-heptanoyl-ACPNADP+ oxidoreductase (EC 1.1.1.100), encoded by UO9_RS15865. MetaNetX MNXR27688.
- 6-methyl-trans-hept-2-enoyl-ACP + H+ + NADH → 6-methyl-heptanoyl-ACP + NAD+ in the cytosol. 6-methyl-trans-hept-2-enoyl-ACPNAD+ oxidoreductase (A-specific) (EC 1.3.1.9), encoded by UO9_RS04895. MetaNetX MNXR27720.
- 6-methyl-heptanoyl-ACP + H+ + Malonyl-[acyl-carrier protein] → 8-methyl-3-oxo-nonanoyl-ACP + acyl carrier protein + CO2 in the cytosol. 6-methyl-heptanoyl-ACPmalonyl-[acyl-carrier-protein] C-acyltransferase (decarboxylating) (EC 2.3.1.41), encoded by UO9_RS15885 and (UO9_RS04900 or UO9_RS15860). MetaNetX MNXR47570.
- 8-methyl-3-oxo-nonanoyl-ACP + H+ + NADPH ⇌ 8-methyl-3-hydroxy-nonanoyl-ACP + NADP+ in the cytosol. 8-methyl-3-oxo-nonanoyl-ACPNADP+ oxidoreductase (EC 1.1.1.100), encoded by UO9_RS15865. MetaNetX MNXR27692.
- 8-methyl-trans-non-2-enoyl-ACP + H+ + NADH → 8-methyl-nonanoyl-ACP + NAD+ in the cytosol. 8-methyl-trans-non-2-enoyl-ACPNAD+ oxidoreductase (A-specific) (EC 1.3.1.9), encoded by UO9_RS04895. MetaNetX MNXR27721.
- 8-methyl-nonanoyl-ACP + H+ + Malonyl-[acyl-carrier protein] → 10-methyl-3-oxo-undecanoyl-ACP + acyl carrier protein + CO2 in the cytosol. 8-methyl-nonanoyl-ACPmalonyl-[acyl-carrier-protein] C-acyltransferase (decarboxylating) (EC 2.3.1.41), encoded by UO9_RS15885 and (UO9_RS15860 or UO9_RS04900). MetaNetX MNXR47571.
- 10-methyl-3-oxo-undecanoyl-ACP + H+ + NADPH ⇌ 10-methyl-3-hydroxy-undecanoyl-ACP + NADP+ in the cytosol. 10-methyl-3-oxo-undecanoyl-ACPNADP+ oxidoreductase (EC 1.1.1.100), encoded by UO9_RS15865. MetaNetX MNXR27696.
- (S)-3-hydroxybutanoyl-CoA(4-) ⇌ crotonoyl-CoA(4-) + H2O in the cytosol. 3-hydroxyacyl-CoA dehydratase (3-hydroxybutanoyl-CoA) (EC 4.2.1.17), encoded by WP_002357164.1. MetaNetX MNXR1863.
- 2-Methylprop-2-enoyl-CoA + H2O → (S)-3-Hydroxyisobutyryl-CoA in the cytosol. 3-hydroxyacyl-CoA dehydratase (3-hydroxyisobutyryl-CoA) (EC 4.2.1.17), encoded by WP_002357164.1. MetaNetX MNXR32870.
- (S)-3-Hydroxyoctanoyl-CoA ⇌ H2O + trans-Oct-2-enoyl-CoA in the cytosol. 3-hydroxyacyl-CoA dehydratase (3-hydroxyoctanoyl-CoA) (EC 4.2.1.17), encoded by WP_002357164.1. MetaNetX MNXR1867.
- (S)-3-Hydroxydecanoyl-CoA ⇌ trans-Dec-2-enoyl-CoA + H2O in the cytosol. 3-hydroxyacyl-CoA dehydratase (3-hydroxydecanoyl-CoA) (EC 4.2.1.17), encoded by WP_002357164.1. MetaNetX MNXR1868.
- (S)-3-Hydroxydodecanoyl-CoA ⇌ trans-Dodec-2-enoyl-CoA + H2O in the cytosol. 3-hydroxyacyl-CoA dehydratase (3-hydroxydodecanoyl-CoA) (EC 4.2.1.17), encoded by WP_002357164.1. MetaNetX MNXR1869.
- (S)-3-Hydroxytetradecanoyl-CoA ⇌ H2O + trans-Tetradec-2-enoyl-CoA in the cytosol. 3-hydroxyacyl-CoA dehydratase (3-hydroxytetradecanoyl-CoA) (EC 4.2.1.17), encoded by WP_002357164.1. MetaNetX MNXR1870.
- (S)-3-Hydroxyhexadecanoyl-CoA ⇌ H2O + trans-Hexadec-2-enoyl-CoA in the cytosol. 3-hydroxyacyl-CoA dehydratase (3-hydroxyhexadecanoyl-CoA) (EC 4.2.1.17), encoded by WP_002357164.1. MetaNetX MNXR1871.
- 2-methylcrotonoyl-CoA(4-) + H2O ⇌ (2S,3S)-3-hydroxy-2-methylbutanoyl-CoA(4-) in the cytosol. 2-Methylprop-2-enoyl-CoA (2-Methylbut-2-enoyl-CoA) (EC 4.2.1.17), encoded by WP_002357164.1. MetaNetX MNXR1873.
- ATP + CoA + tetradecanoate (n-C14:0) → AMP + Diphosphate + Tetradecanoyl-CoA (n-C14:0CoA) in the cytosol. Fatty-Acid- Coenzyme A Ligase (Tetradecanoate) (EC 6.2.1.3), encoded by UO9_RS05440.
- ATP + CoA + Hexadecanoate (n-C16:0) → AMP + Palmitoyl-CoA (n-C16:0CoA) + Diphosphate in the cytosol. C160 Fatty Acid Activation (EC 6.2.1.3), encoded by UO9_RS05440.
- ATP + CoA + Hexadecenoate (n-C16:1) ⇌ AMP + Hexadecenoyl-CoA (n-C16:1CoA) + Diphosphate in the cytosol. Fatty-Acid- Coenzyme A Ligase (Hexadecenoate), encoded by UO9_RS05440. MetaNetX MNXR99156.
- ATP + CoA + octadecanoate (n-C18:0) → AMP + Diphosphate + Stearoyl-CoA (n-C18:0CoA) in the cytosol. C180 Fatty Acid Activation (EC 6.2.1.3), encoded by UO9_RS05440.
- ATP + CoA + octadecenoate (n-C18:1) → AMP + Octadecenoyl-CoA (n-C18:1CoA) + Diphosphate in the cytosol. C181 Fatty Acid Activation (EC 6.2.1.3), encoded by UO9_RS05440.
- ATP + CoA + Fatty acid (Anteiso-C15:0) ⇌ fa4coa,Anteiso-C15:0 CoA Anteisopentadecanoyl-CoA + AMP + Diphosphate in the cytosol. fatty-acid--CoA ligase (ANTEISO15) (EC 6.2.1.3), encoded by UO9_RS05440. MetaNetX MNXR27602.
- ATP + CoA + Fatty acid (Anteiso-C17:0) ⇌ fa12coa,Anteiso-C17:0 CoA Anteisoheptadecanoyl-CoA + AMP + Diphosphate in the cytosol. fatty-acid--CoA ligase (ANTEISO17) (EC 6.2.1.3), encoded by UO9_RS05440. MetaNetX MNXR27605.
- ATP + CoA + Fatty acid (Iso-C14:0) ⇌ AMP + fa1coa,Iso-C14:0 CoA Isotetradecanoyl-CoA + Diphosphate in the cytosol. fatty-acid--CoA ligase (ISO14) (EC 6.2.1.3), encoded by UO9_RS05440. MetaNetX MNXR27601.
- ATP + CoA + Fatty acid (Iso-C15:0) ⇌ AMP + fa3coa,Iso-C15:0 CoA Isopentadecanoyl-CoA + Diphosphate in the cytosol. fatty-acid--CoA ligase (ISO15) (EC 6.2.1.3), encoded by UO9_RS05440. MetaNetX MNXR27603.
- ATP + CoA + Fatty acid (iso-C16:0) ⇌ AMP + fa6coa,Iso-C16:0 CoA Isohexadecanoyl-CoA + Diphosphate in the cytosol. fatty-acid--CoA ligase (ISO16) (EC 6.2.1.3), encoded by UO9_RS05440. MetaNetX MNXR27604.
- ATP + CoA + Fatty acid (Iso-C17:0) ⇌ AMP + fa11coa, Iso-C17:0 CoA Isoheptadecanoyl-CoA + Diphosphate in the cytosol. fatty-acid--CoA ligase (ISO17) (EC 6.2.1.3), encoded by UO9_RS05440. MetaNetX MNXR27606.
- Acetyl-ACP + H+ + Malonyl-[acyl-carrier protein] → acyl carrier protein + Acetoacetyl-ACP + CO2 in the cytosol. beta-ketoacyl-ACP synthase (EC 2.3.1.41), encoded by (UO9_RS04900 or UO9_RS15860) and UO9_RS15885. MetaNetX MNXR83172.
- Acetoacetyl-ACP + H+ + NADPH ⇌ (3R)-3-Hydroxyacyl-[acyl-carrier protein] + NADP+ in the cytosol. 3-oxoacyl-[acyl-carrier-protein] reductase (n-C4:0) (EC 1.1.1.100), encoded by UO9_RS15865. MetaNetX MNXR74285.
- (3R)-3-Hydroxyacyl-[acyl-carrier protein] → But-2-enoyl-[acyl-carrier protein] + H2O in the cytosol. 3-hydroxyacyl-[acyl-carrier-protein] dehydratase (n-C4:0) (EC 4.2.1.59), no gene assigned. MetaNetX MNXR71008.
- But-2-enoyl-[acyl-carrier protein] + H+ + NADH → Butyryl-ACP (n-C4:0ACP) + NAD+ in the cytosol. enoyl-[acyl-carrier-protein] reductase (NADH) (n-C4:0) (EC 1.3.1.9), encoded by UO9_RS04895.
- Butyryl-ACP (n-C4:0ACP) + H+ + Malonyl-[acyl-carrier protein] → 3-Oxohexanoyl-[acyl-carrier protein] + acyl carrier protein + CO2 in the cytosol. 3-oxoacyl-[acyl-carrier-protein] synthase (n-C6:0) (EC 2.3.1.41), encoded by (UO9_RS04900 or UO9_RS15860) and UO9_RS15885. MetaNetX MNXR81385.
- 3-Oxohexanoyl-[acyl-carrier protein] + H+ + NADPH ⇌ (R)-3-Hydroxyhexanoyl-[acyl-carrier protein] + NADP+ in the cytosol. 3-oxoacyl-[acyl-carrier-protein] reductase (n-C6:0) (EC 1.1.1.100), encoded by UO9_RS15865. MetaNetX MNXR68190.
- (R)-3-Hydroxyhexanoyl-[acyl-carrier protein] → H2O + trans-Hex-2-enoyl-[acyl-carrier protein] in the cytosol. 3-hydroxyacyl-[acyl-carrier-protein] dehydratase (n-C6:0) (EC 4.2.1.59), no gene assigned. MetaNetX MNXR68177.
- H+ + NADH + trans-Hex-2-enoyl-[acyl-carrier protein] → Hexanoyl-ACP (n-C6:0ACP) + NAD+ in the cytosol. enoyl-[acyl-carrier-protein] reductase (NADH) (n-C6:0) (EC 1.3.1.9), encoded by UO9_RS04895. MetaNetX MNXR68780.
- H+ + Hexanoyl-ACP (n-C6:0ACP) + Malonyl-[acyl-carrier protein] → 3-Oxooctanoyl-[acyl-carrier protein] + acyl carrier protein + CO2 in the cytosol. 3-oxoacyl-[acyl-carrier-protein] synthase (n-C8:0) (EC 2.3.1.41), encoded by (UO9_RS04900 or UO9_RS15860) and UO9_RS15885. MetaNetX MNXR81386.
- 3-Oxooctanoyl-[acyl-carrier protein] + H+ + NADPH ⇌ (R)-3-Hydroxyoctanoyl-[acyl-carrier protein] + NADP+ in the cytosol. 3-oxoacyl-[acyl-carrier-protein] reductase (n-C8:0) (EC 1.1.1.100), encoded by UO9_RS15865. MetaNetX MNXR68191.
- (R)-3-Hydroxyoctanoyl-[acyl-carrier protein] → H2O + trans-Oct-2-enoyl-[acyl-carrier protein] in the cytosol. 3-hydroxyacyl-[acyl-carrier-protein] dehydratase (n-C8:0) (EC 4.2.1.59), no gene assigned. MetaNetX MNXR68178.
- H+ + NADH + trans-Oct-2-enoyl-[acyl-carrier protein] → NAD+ + Octanoyl-ACP (n-C8:0ACP) in the cytosol. enoyl-[acyl-carrier-protein] reductase (NADH) (n-C8:0) (EC 1.3.1.9), encoded by UO9_RS04895. MetaNetX MNXR68782.
- H+ + Malonyl-[acyl-carrier protein] + Octanoyl-ACP (n-C8:0ACP) → 3-Oxodecanoyl-[acyl-carrier protein] + acyl carrier protein + CO2 in the cytosol. 3-oxoacyl-[acyl-carrier-protein] synthase (n-C10:0) (EC 2.3.1.41), encoded by (UO9_RS15860 or UO9_RS04900) and UO9_RS15885. MetaNetX MNXR81380.
- 3-Oxodecanoyl-[acyl-carrier protein] + H+ + NADPH ⇌ (R)-3-Hydroxydecanoyl-[acyl-carrier protein] + NADP+ in the cytosol. 3-oxoacyl-[acyl-carrier-protein] reductase (n-C10:0) (EC 1.1.1.100), encoded by UO9_RS15865. MetaNetX MNXR68183.
- (R)-3-Hydroxydecanoyl-[acyl-carrier protein] → H2O + trans-Dec-2-enoyl-[acyl-carrier protein] in the cytosol. 3-hydroxyacyl-[acyl-carrier-protein] dehydratase (n-C10:0) (EC 4.2.1.59), no gene assigned. MetaNetX MNXR68167.
- H+ + NADH + trans-Dec-2-enoyl-[acyl-carrier protein] → Decanoyl-ACP (n-C10:0ACP) + NAD+ in the cytosol. enoyl-[acyl-carrier-protein] reductase (NADH) (n-C10:0) (EC 1.3.1.9), encoded by UO9_RS04895. MetaNetX MNXR68768.
- Decanoyl-ACP (n-C10:0ACP) + H+ + Malonyl-[acyl-carrier protein] → 3-Oxododecanoyl-[acyl-carrier protein] + acyl carrier protein + CO2 in the cytosol. 3-oxoacyl-[acyl-carrier-protein] synthase (n-C12:0) (EC 2.3.1.41), encoded by (UO9_RS15860 or UO9_RS04900) and UO9_RS15885. MetaNetX MNXR81381.
- 3-Oxododecanoyl-[acyl-carrier protein] + H+ + NADPH ⇌ (R)-3-Hydroxydodecanoyl-[acyl-carrier protein] + NADP+ in the cytosol. 3-oxoacyl-[acyl-carrier-protein] reductase (n-C12:0) (EC 1.1.1.100), encoded by UO9_RS15865. MetaNetX MNXR68184.
- (R)-3-Hydroxydodecanoyl-[acyl-carrier protein] → H2O + trans-Dodec-2-enoyl-[acyl-carrier protein] in the cytosol. 3-hydroxyacyl-[acyl-carrier-protein] dehydratase (n-C12:0) (EC 4.2.1.59), no gene assigned. MetaNetX MNXR68168.
- H+ + NADH + trans-Dodec-2-enoyl-[acyl-carrier protein] → Dodecanoyl-ACP (n-C12:0ACP) + NAD+ in the cytosol. enoyl-[acyl-carrier-protein] reductase (NADH) (n-C12:0) (EC 1.3.1.9), encoded by UO9_RS04895. MetaNetX MNXR68770.
- Dodecanoyl-ACP (n-C12:0ACP) + H+ + Malonyl-[acyl-carrier protein] → 3-Oxotetradecanoyl-[acyl-carrier protein] + acyl carrier protein + CO2 in the cytosol. 3-oxoacyl-[acyl-carrier-protein] synthase (n-C14:0) (EC 2.3.1.41), encoded by UO9_RS15885 and (UO9_RS15860 or UO9_RS04900). MetaNetX MNXR81382.
- 3-Oxotetradecanoyl-[acyl-carrier protein] + H+ + NADPH ⇌ (R)-3-Hydroxytetradecanoyl-[acyl-carrier protein] + NADP+ in the cytosol. 3-oxoacyl-[acyl-carrier-protein] reductase (n-C14:0) (EC 1.1.1.100), encoded by UO9_RS15865. MetaNetX MNXR68185.
- (R)-3-Hydroxytetradecanoyl-[acyl-carrier protein] → H2O + trans-Tetradec-2-enoyl-[acyl-carrier protein] in the cytosol. 3-hydroxyacyl-[acyl-carrier-protein] dehydratase (n-C14:0) (EC 4.2.1.59), no gene assigned. MetaNetX MNXR68170.
- H+ + NADH + trans-Tetradec-2-enoyl-[acyl-carrier protein] → Myristoyl-ACP (n-C14:0ACP) + NAD+ in the cytosol. enoyl-[acyl-carrier-protein] reductase (NADH) (n-C14:0) (EC 1.3.1.9), encoded by UO9_RS04895. MetaNetX MNXR68773.
- H+ + Malonyl-[acyl-carrier protein] + Myristoyl-ACP (n-C14:0ACP) → 3-Oxohexadecanoyl-[acyl-carrier protein] + acyl carrier protein + CO2 in the cytosol. 3-oxoacyl-[acyl-carrier-protein] synthase (n-C16:0) (EC 2.3.1.41), encoded by UO9_RS15885 and (UO9_RS15860 or UO9_RS04900). MetaNetX MNXR81383.
- 3-Oxohexadecanoyl-[acyl-carrier protein] + H+ + NADPH ⇌ R-3-hydroxypalmitoyl-[acyl-carrier protein] + NADP+ in the cytosol. 3-oxoacyl-[acyl-carrier-protein] reductase (n-C16:0) (EC 1.1.1.100), encoded by UO9_RS15865. MetaNetX MNXR68186.
- R-3-hydroxypalmitoyl-[acyl-carrier protein] → H2O + trans-Hexadec-2-enoyl-[acyl-carrier protein] in the cytosol. 3-hydroxyacyl-[acyl-carrier-protein] dehydratase (n-C16:0) (EC 4.2.1.59), no gene assigned. MetaNetX MNXR68172.
- H+ + NADH + trans-Hexadec-2-enoyl-[acyl-carrier protein] → NAD+ + Palmitoyl-ACP (n-C16:0ACP) in the cytosol. enoyl-[acyl-carrier-protein] reductase (NADH) (n-C16:0) (EC 1.3.1.9), encoded by UO9_RS04895. MetaNetX MNXR74372.
- H+ + Malonyl-[acyl-carrier protein] + Palmitoyl-ACP (n-C16:0ACP) → 3-Oxooctadecanoyl-[acyl-carrier protein] + acyl carrier protein + CO2 in the cytosol. 3-oxoacyl-[acyl-carrier-protein] synthase (n-C18:0) (EC 2.3.1.41), encoded by (UO9_RS04900 or UO9_RS15860) and UO9_RS15885. MetaNetX MNXR79893.
- 3-Oxooctadecanoyl-[acyl-carrier protein] + H+ + NADPH ⇌ (R)-3-Hydroxyoctadecanoyl-[acyl-carrier protein] + NADP+ in the cytosol. 3-oxoacyl-[acyl-carrier-protein] reductase (n-C18:0) (EC 1.1.1.100), encoded by UO9_RS15865. MetaNetX MNXR27735.
- (R)-3-Hydroxyoctadecanoyl-[acyl-carrier protein] → H2O + trans-octadec-2-enoyl-[acyl-carrier protein] in the cytosol. 3-hydroxyacyl-[acyl-carrier-protein] dehydratase (n-C18:0) (EC 4.2.1.59), no gene assigned. MetaNetX MNXR27736.
- H+ + NADH + trans-octadec-2-enoyl-[acyl-carrier protein] → NAD+ + Octadecanoyl-ACP (n-C18:0ACP) in the cytosol. enoyl-[acyl-carrier-protein] reductase (NADH) (n-C18:0) (EC 1.3.1.9), encoded by UO9_RS04895. MetaNetX MNXR27738.

Genes: UO9_RS15865, UO9_RS15860, UO9_RS04900, UO9_RS15885, UO9_RS04895, WP_002357164.1, UO9_RS05440

Subsystem: Fatty acid synthesis